One subsystem of Prochlorococcus marinus subsp. pastoris str. CCMP1986 SEED model (ModelSEED/ProjectNotebooks), a genome-scale metabolic model of Prochlorococcus marinus subsp. pastoris str. CCMP1986: 4 reactions and 3 genes.

- ATP + L-Glutamate + H+ <-> ADP + L-Glutamyl 5-phosphate in the cytosol. ATP:L-glutamate 5-phosphotransferase (EC 2.7.2.11), encoded by peg.785.
- NADPH + L-Glutamyl 5-phosphate -> NADP + Phosphate + L-Glutamate5-semialdehyde in the cytosol. L-Glutamate-5-semialdehyde:NADP+ 5-oxidoreductase (phosphorylationg) (EC 1.2.1.41), encoded by peg.587.
- NAD + L-Proline <-> NADH + H+ + 1-Pyrroline-5-carboxylate in the cytosol. L-Proline:NAD+ 5-oxidoreductase (EC 1.5.1.2), encoded by peg.393.
- NADP + L-Proline <-> NADPH + H+ + 1-Pyrroline-5-carboxylate in the cytosol. L-Proline:NADP+ 5-oxidoreductase (EC 1.5.1.2), encoded by peg.393.

Subsystem: Proline Synthesis